bin51.fa_assembly.RAST.mdl (vicru93/Community-scale-metabolic-modelling-in-AD): genome-scale metabolic model of an organism or community that the file does not name
File bin51.fa_assembly.RAST.mdl.xml in the GitHub repository vicru93/Community-scale-metabolic-modelling-in-AD.

The model has 766 reactions, 790 metabolites and 1222 genes. Metabolites by compartment: cytosol 709, extracellular space 81.
The model file names no subsystems; reactions are grouped by the subsystem or pathway that their identifiers have in BiGG, VMH, KEGG or MetaCyc, so a group may be only a fragment of its pathway.

Subsystems (reactions, genes):
- Exchange and demand reactions: 83, 0
- Reactions with no subsystem: 54, 163
- Purine metabolism: 48, 71
- Transport: 40, 60
- Pyrimidine metabolism: 32, 48
- Porphyrin and chlorophyll metabolism: 32, 61
- Methane metabolism: 29, 50
- Phenylalanine, tyrosine and tryptophan biosynthesis: 19, 41
- Valine, leucine and isoleucine biosynthesis: 16, 32
- Cysteine and methionine metabolism: 15, 24
- Arginine and proline metabolism: 14, 35
- Glycerophospholipid metabolism: 14, 16
- Alanine, aspartate and glutamate metabolism: 14, 40
- Glycolysis / Gluconeogenesis: 13, 53
- Glycine, serine and threonine metabolism: 13, 32
- Transport, Inner Membrane: 13, 32
- Transport, extracellular: 12, 32
- Lysine biosynthesis: 11, 15
- Fatty acid biosynthesis: 11, 9
- Riboflavin metabolism: 10, 10
- Histidine metabolism: 10, 15
- Terpenoid backbone biosynthesis: 10, 14
- Nicotinate and nicotinamide metabolism: 10, 18
- Pantothenate and CoA biosynthesis: 9, 13
- One carbon pool by folate: 8, 10
- Inorganic Ion Transport and Metabolism: 8, 22
- Thiamine metabolism: 7, 12
- Citrate cycle (TCA cycle): 7, 20
- Pyruvate metabolism: 7, 18
- molybdenum cofactor biosynthesis: 7, 12
- archaetidylserine and archaetidylethanolamine biosynthesis: 7, 13
- Propanoate metabolism: 6, 24
- methanofuran biosynthesis: 6, 6
- Alternate Carbon Metabolism: 5, 15
- Vitamin B6 metabolism: 5, 10
- Folate biosynthesis: 5, 11
- Amino sugar and nucleotide sugar metabolism: 5, 7
- Fructose and mannose metabolism: 4, 8
- Glyoxylate and dicarboxylate metabolism: 4, 8
- Pentose phosphate pathway: 4, 8
- Streptomycin biosynthesis: 3, 10
- Lysine degradation: 3, 3
- Glycerolipid metabolism: 3, 9
- Starch and sucrose metabolism: 3, 6
- Carbon fixation in photosynthetic organisms: 3, 6
- Galactose metabolism: 3, 8
- Nitrogen metabolism: 3, 8
- Butanoate metabolism: 3, 12
- Transport, Outer Membrane Porin: 3, 1
- tetrahydromethanopterin biosynthesis: 3, 7
- Vitamins & Cofactor Biosynthesis: 3, 0
- Amino Acid Metabolism: 2, 6
- Sulfur metabolism: 2, 5
- Oxidative Phosphorylation: 2, 2
- Taurine and hypotaurine metabolism: 2, 4
- Phenylalanine metabolism: 2, 7
- Fatty Acid Degradation: 2, 4
- Valine, leucine and isoleucine degradation: 2, 4
- Biotin metabolism: 2, 1
- Respiration: 2, 4
- Peptidoglycan biosynthesis: 2, 4
- Glutathione metabolism: 2, 9
- adenosylcobalamin biosynthesis II (aerobic): 2, 2
- aerobic respiration I (cytochrome c): 2, 4
- Transport, Mitochondrial: 2, 7
- long-chain fatty acid activation: 2, 6
- nucleoside and nucleotide degradation (archaea): 2, 3
- Cofactor and Prosthetic Group Biosynthesis: 2, 6
- lactate biosynthesis (archaea): 2, 6
- methanogenesis from trimethylamine: 2, 10
- reductive acetyl coenzyme A pathway I (homoacetogenic bacteria): 2, 11
- factor 420 biosynthesis: 2, 2
- methanogenesis from methanol: 2, 20
- methanogenesis from dimethylamine: 2, 16
- methanogenesis from methylamine: 2, 5
- coenzyme B/coenzyme M regeneration I (methanophenazine-dependent): 2, 42
- bis(guanylyl molybdenum cofactor) biosynthesis: 2, 2
- methyl-coenzyme M oxidation to CO2: 2, 4
- archaetidylinositol biosynthesis: 2, 1
- coenzyme M biosynthesis I: 2, 0
- Biosynthesis of siderophore group nonribosomal peptides: 1, 2
- Pentose and glucuronate interconversions: 1, 4
- (aminomethyl)phosphonate degradation: 1, 4
- Steroid hormone biosynthesis: 1, 4
- L-lysine biosynthesis I: 1, 2
- Peptidoglycan Metabolism: 1, 4
- Inositol phosphate metabolism: 1, 4
- Synthesis and degradation of ketone bodies: 1, 2
- Purine and Pyrimidine Biosynthesis: 1, 2
- Cell Envelope Biosynthesis: 1, 2
- superoxide radicals degradation: 1, 2
- choline-O-sulfate degradation: 1, 2
- Transport, Vacuolar: 1, 3
- Ubiquinone and other terpenoid-quinone biosynthesis: 1, 3
- rubber biosynthesis: 1, 4
- Tyrosine metabolism: 1, 2
- Benzoate degradation: 1, 12
- Nucleotide Metabolism: 1, 2
- Cofactor and Prosthetic Group Metabolism: 1, 2
- Fatty acid activation: 1, 6
- methanogenesis from H2 and CO2: 1, 24
- methanogenesis from acetate: 1, 4
- S-methyl-5'-thioadenosine degradation III: 1, 1
- methanogenesis from methanethiol: 1, 4
- superpathway of branched chain amino acid biosynthesis: 1, 2
- bis(tungstenpterin) cofactor biosynthesis: 1, 12
- ATP biosynthesis: 1, 20
- thiamine diphosphate biosynthesis I (E. coli): 1, 2
- 6-hydroxymethyl-dihydropterin diphosphate biosynthesis II (Methanocaldococcus): 1, 6
- prenylated FMNH2 biosynthesis: 1, 2
- guanylyl molybdenum cofactor biosynthesis: 1, 2
- methylerythritol phosphate pathway I: 1, 2
- coenzyme M biosynthesis II: 1, 2
- thioredoxin pathway: 1, 2
- thiazole biosynthesis I (facultative anaerobic bacteria): 1, 2
- glycogen degradation I: 1, 4
- thiazole component of thiamine diphosphate biosynthesis I: 1, 5
- D-Alanine metabolism: 1, 0
- Transport, Peroxisomal: 1, 0
- Tryptophan metabolism: 1, 0
- Nucleotide Salvage Pathway: 1, 0
- aminopropanol phosphate biosynthesis II: 1, 0
- L-lysine degradation VII: 1, 0
- Threonine and Lysine Metabolism: 1, 0
- Coenzyme M Biosynthesis: 1, 0
- Coenzyme B Biosynthesis: 1, 0
- Cysteine Metabolism: 1, 0
- trehalose biosynthesis I: 1, 0

Biomass reaction GramNegativeBiomass: 0.0332 DNA + 0.6256 Protein + 0.2202 mRNA + 0.00548423 CoM + 0.00548423 5-O-({[(2S)-1-{[(1S)-1-carboxylato-4-{[(1S)-1-carboxylato-4-{[(1S)-1,3-dicarboxylatopropyl]amino}-4-oxobutyl]amino}-4-oxobutyl]amino}-1-oxopropan-2-yl]oxy}phosphinato)-1-deoxy-1-(8-hydroxy-2,4-dioxo-2H-pyrimido[4,5-b]quinolin-3-id-10(4H)-yl)-D-ribitol + 0.00548423 Calomide + 0.00548423 HTP + 0.00548423 Tetrahydrofolate + 0.00548423 Acetyl-CoA + 0.00548423 CoA + 0.00548423 NAD + 0.00548423 NADH + 0.00548423 NADP + 0.00548423 NADPH + 0.00548423 Succinyl-CoA + 0.00548423 methanofuran b + 0.00548423 Putrescine + 0.00548423 Spermidine + 0.00548423 ACP + 0.0106068 2,3-bis-O-geranylgeranyl-sn-glycero-1-phosphoethanolamine + 0.0106068 (2S)-2,3-bis{[(3R,7R,11R)-3,7,11,15-tetramethylhexadecyl]oxy}propyl (1S,2R,3S,4S,5R,6R)-2,3,4,6-tetrahydroxy-5-(phosphonatooxy)cyclohexyl phosphate + 0.0106068 2,3-O-diphytanyl-sn-glycero-1-phospho-myo-inositol + 0.0106068 2,3-O-phytanyl-sn-glycero-1-phosphoethanolamine + 0.0106068 (2S,8S,12E,16E,20E)-2-azaniumyl-13,17,21,25-tetramethyl-5-oxido-8-{[(2E,6E,10E)-3,7,11,15-tetramethylhexadeca-2,6,10,14-tetraen-1-yl]oxy}-4,6,10-trioxa-5-phosphahexacosa-12,16,20,24-tetraen-1-oate 5-oxide + 0.0106068 (2S,8S,13R,17R,21R)-2-azaniumyl-13,17,21,25-tetramethyl-5-oxido-8-{[(3R,7R,11R)-3,7,11,15-tetramethylhexadecyl]oxy}-4,6,10-trioxa-5-phosphahexacosan-1-oate 5-oxide + 0.00432681 UDP-glucose + 0.00432681 UDP-galactose + 0.00432681 UDP-N-acetyl-D-galactosamine + 0.00432681 UDPglucuronate + 40 ATP + 40 H2O => 0.00548423 Dimethylbenzimidazole + 0.00548423 Cobinamide + 39.9945 ADP + 0.00548423 apo-ACP + 39.9945 Phosphate + 40 H+ + Biomass